One subsystem of HOT1A3_annotate_genome_nogap_model_SEED_model (wosnat/HOT1A3-model), a genome-scale metabolic model of an organism or community that the file does not name: 9 reactions and 6 genes.
The model file names no subsystems; reactions are grouped by the subsystem or pathway that their identifiers have in BiGG, VMH, KEGG or MetaCyc, so a group may be only a fragment of its pathway.

- CO2 + 5-Hydroxykynurenamine ⇌ H+ + 5-Hydroxykynurenine in the cytosol_0. 5-Hydroxykynurenamine decarboxy-lyase (EC 4.1.1.28), encoded by ACZ81_RS16725.
- H2O + 3-Hydroxy-L-kynurenine → L-Alanine + H+ + 3-Hydroxyanthranilate in the cytosol_0. 3-Hydroxy-L-kynurenine hydrolase (EC 3.7.1.3), encoded by ACZ81_RS08290.
- L-Tryptophan + H+ → CO2 + Tryptamine in the cytosol_0. L-Tryptophan decarboxy-lyase (EC 4.1.1.105, 4.1.1.28), encoded by ACZ81_RS16725.
- 2 H+ + 2-Amino-3-carboxymuconate semialdehyde → CO2 + 2-Aminomuconate semialdehyde in the cytosol_0. 2-Amino-3-carboxymuconate semialdehyde carboxy-lyase (EC 4.1.1.45), encoded by ACZ81_RS19265.
- H2O + NADP + 5-(2'-Formylethyl)-4,6-dihydroxypicolinate ⇌ NADPH + 2 H+ + 5-(2'-Carboxyethyl)-4,6-dihydroxypicolinate in the cytosol_0. rxn03366 (EC 1.2.1.-), encoded by ACZ81_RS12305 or ACZ81_RS06525.
- H2O + NAD + 5-(2'-Formylethyl)-4,6-dihydroxypicolinate ⇌ NADH + 2 H+ + 5-(2'-Carboxyethyl)-4,6-dihydroxypicolinate in the cytosol_0. rxn03365 (EC 1.2.1.-), encoded by ACZ81_RS12305 or ACZ81_RS06525.
- 2-Amino-3-carboxymuconate semialdehyde → H2O + Quinolinate in the cytosol_0. rxn02989, encoded by unknown gene.
- H+ + 5-Hydroxy-L-tryptophan → CO2 + Serotonin in the cytosol_0. 5-Hydroxy-L-tryptophan decarboxy-lyase (EC 4.1.1.28), encoded by ACZ81_RS16725.
- H2O + Indole-3-acetamide → NH3 + Indoleacetate in the cytosol_0. Indole-3-acetamide amidohydrolase (EC 3.5.1.4), encoded by ACZ81_RS18160.

Subsystem: Tryptophan metabolism